One subsystem of Thermincola_ferriacetica (FreilichLab/Supplementary_methanogenesis), a genome-scale metabolic model of Thermincola carboxydiphila: 11 reactions and 11 genes.
The model file names no subsystems; reactions are grouped by the subsystem or pathway that their identifiers have in BiGG, VMH, KEGG or MetaCyc, so a group may be only a fragment of its pathway.

reaction | equation | compartment | EC | gene rule | PMID
N-Acetyl-D-glucosamine 1-phosphate 1,6-phosphomutase | N-Acetyl-D-glucosamine 6-phosphate ⇌ N-Acetyl-D-glucosamine1-phosphate | cytosol_0 | 5.4.2.3 | fig_6666666_907786_peg_480 | -
UTP:N-acetyl-alpha-D-glucosamine-1-phosphate uridylyltransferase | UTP + N-Acetyl-D-glucosamine1-phosphate ⇌ PPi + UDP-N-acetylglucosamine | cytosol_0 | 2.7.7.23 | fig_6666666_907786_peg_2277 | -
Phosphoenolpyruvate UDP N acetyl D glucosamine 1 carboxyvinyl transferase | Phosphoenolpyruvate + UDP-N-acetylglucosamine ⇌ H+ + UDP-N-acetylglucosamine enolpyruvate + Phosphate | cytosol_0 | 2.5.1.7 | fig_6666666_907786_peg_2312 or fig_6666666_907786_peg_686 | -
UDP-N-acetylmuramate:NADP+ oxidoreductase | NADP + UDP-MurNAc ⇌ NADPH + H+ + UDP-N-acetylglucosamine enolpyruvate | cytosol_0 | 1.1.1.158, 1.3.1.98 | fig_6666666_907786_peg_687 | -
UDP-N-acetyl-D-glucosamine 2-epimerase | H2O + UDP-N-acetylglucosamine → N-Acetyl-D-mannosamine + UDP | cytosol_0 | 3.2.1.183, 5.1.3.14 | fig_6666666_907786_peg_3181 | -
UDP-N-acetyl-D-glucosamine 2-epimerase | UDP-N-acetylglucosamine ⇌ UDP-N-acetyl-D-mannosamine | cytosol_0 | 5.1.3.14 | fig_6666666_907786_peg_3181 | -
UDP-N-acetyl-D-glucosamine 4-epimerase | UDP-N-acetylglucosamine ⇌ UDP-N-acetyl-D-galactosamine | cytosol_0 | 5.1.3.2, 5.1.3.7 | fig_6666666_907786_peg_1271 or fig_6666666_907786_peg_2247 | -
Acetyl-CoA:D-glucosamine-1-phosphate N-acetyltransferase | D-Glucosamine1-phosphate + Acetyl-CoA → CoA + H+ + N-Acetyl-D-glucosamine1-phosphate | cytosol_0 | 2.3.1.157 | fig_6666666_907786_peg_2277 | -
D-Glucosamine 1-phosphate 1,6-phosphomutase | D-Glucosamine1-phosphate ⇌ D-Glucosamine phosphate | cytosol_0 | 5.4.2.10 | fig_6666666_907786_peg_1287 or fig_6666666_907786_peg_2921 | -
N-Acetyl-D-glucosamine-6-phosphate amidohydrolase | N-Acetyl-D-glucosamine 6-phosphate + H2O ⇌ Acetate + D-Glucosamine phosphate | cytosol_0 | 3.5.1.25 | fig_6666666_907786_peg_707 | -
CDP-3,6-dideoxy-D-glucose 2-epimerase | CDPparatose ⇌ CDPtyvelose | cytosol_0 | 5.1.3.10 | fig_6666666_907786_peg_3181 | -

Subsystem: Amino sugar and nucleotide sugar metabolism